Acylglycerides metabolism in Homo sapiens
Subsystem of blankName (saracardoso/Metabolic_Models), a genome-scale metabolic model of Homo sapiens. It holds 21 reactions and 39 genes.

1. MAR00001, EC 3.1.1.34, 3.1.1.23
   chylomicron => chylomicron remnant + 77243 TAG-chylomicron pool  (extracellular)
   Genes: MGLL or ABHD12 or SDC1 or HSPG2 or ABHD6 or LPL or GPIHBP1
   Evidence: PMID 3942763, 1279089, 5057882, 8728311, 16200213 Closed in the default model.

2. MAR00002, EC 3.1.1.34
   H2O + TAG-chylomicron pool => 1,2-diacylglycerol-chylomicron pool + fatty acid-chylomicron pool  (extracellular)
   Genes: LPL Closed in the default model.

3. MAR00003, EC 3.1.1.3
   1,2-diacylglycerol-chylomicron pool + H2O => 1-acylglycerol-chylomicron pool + fatty acid-chylomicron pool  (extracellular)
   Genes: PNPLA4 or LIPE or PNPLA3 or LIPG or AADAC or DAGLA or DAGLB or LIPC or CEL or PNLIP or PNPLA2 or LIPF or PNLIPRP1 or PNLIPRP3 or PNLIPRP2
   Evidence: PMID 11040182, 1379598, 11812220, 15224187 Closed in the default model.

4. MAR00005, EC 3.1.1.23
   1-acylglycerol-chylomicron pool + H2O => glycerol + fatty acid-chylomicron pool  (cytosol)
   Genes: MGLL or ABHD12 or ABHD6
   Evidence: PMID 2318975, 15272052, 8526865, 889853, 9341166 Closed in the default model.

5. MAR00449, EC 1.1.5.3
   FAD + sn-glycerol-3-phosphate => DHAP + FADH2  (mitochondria)
   Genes: GPD2
   Evidence: PMID 7821823, 8687421, 8163052 Closed in the default model.

6. MAR00668, EC 3.1.1.3
   1,2-diacylglycerol-LD-PI pool + H2O => 1-acylglycerol-LD-PI pool + H+ + fatty acid pool  (cytosol)
   Genes: PNPLA4 or LIPE or PNPLA3 or LIPG or AADAC or DAGLA or DAGLB or LIPC or CEL or PNLIP or PNPLA2 or LIPF or PNLIPRP1 or PNLIPRP3 or PNLIPRP2
   Evidence: PMID 11812220, 15224187

7. MAR00683, EC 3.1.1.23
   1-acylglycerol-LD-PI pool + H2O => glycerol + H+ + fatty acid pool  (cytosol)
   Genes: MGLL or ABHD12 or ABHD6
   Evidence: PMID 15272052, 8526865, 889853, 9341166 Closed in the default model.

8. MAR00669, EC 3.1.1.3
   1,2-diacylglycerol-LD-PC pool + H2O => 1-acylglycerol-LD-PC pool + H+ + fatty acid pool  (cytosol)
   Genes: PNPLA4 or LIPE or PNPLA3 or LIPG or AADAC or DAGLA or DAGLB or LIPC or CEL or PNLIP or PNPLA2 or LIPF or PNLIPRP1 or PNLIPRP3 or PNLIPRP2
   Evidence: PMID 11812220, 15224187 Closed in the default model.

9. MAR00680, EC 3.1.1.23
   1-acylglycerol-LD-PC pool + H2O => glycerol + H+ + fatty acid pool  (cytosol)
   Genes: MGLL or ABHD12 or ABHD6
   Evidence: PMID 15272052, 8526865, 889853, 9341166 Closed in the default model.

10. MAR00670, EC 3.1.1.3
   1,2-diacylglycerol-LD-PE pool + H2O => 1-acylglycerol-LD-PE pool + H+ + fatty acid pool  (cytosol)
   Genes: PNPLA4 or LIPE or PNPLA3 or LIPG or AADAC or DAGLA or DAGLB or LIPC or CEL or PNLIP or PNPLA2 or LIPF or PNLIPRP1 or PNLIPRP3 or PNLIPRP2
   Evidence: PMID 11812220, 15224187 Closed in the default model.

11. MAR00681, EC 3.1.1.23
   1-acylglycerol-LD-PE pool + H2O => glycerol + H+ + fatty acid pool  (cytosol)
   Genes: MGLL or ABHD12 or ABHD6
   Evidence: PMID 15272052, 8526865, 889853, 9341166 Closed in the default model.

12. MAR00671, EC 3.1.1.3
   1,2-diacylglycerol-LD-PS pool + H2O => 1-acylglycerol-LD-PS pool + H+ + fatty acid pool  (cytosol)
   Genes: PNPLA4 or LIPE or PNPLA3 or LIPG or AADAC or DAGLA or DAGLB or LIPC or CEL or PNLIP or PNPLA2 or LIPF or PNLIPRP1 or PNLIPRP3 or PNLIPRP2
   Evidence: PMID 11812220, 15224187 Closed in the default model.

13. MAR00682, EC 3.1.1.23
   1-acylglycerol-LD-PS pool + H2O => glycerol + H+ + fatty acid pool  (cytosol)
   Genes: MGLL or ABHD12 or ABHD6
   Evidence: PMID 15272052, 8526865, 889853, 9341166 Closed in the default model.

14. MAR00672, EC 3.1.1.3
   1,2-diacylglycerol-LD-SM pool + H2O => 1-acylglycerol-LD-SM pool + H+ + fatty acid pool  (cytosol)
   Genes: PNPLA4 or LIPE or PNPLA3 or LIPG or AADAC or DAGLA or DAGLB or LIPC or CEL or PNLIP or PNPLA2 or LIPF or PNLIPRP1 or PNLIPRP3 or PNLIPRP2
   Evidence: PMID 11812220, 15224187 Closed in the default model.

15. MAR00684, EC 3.1.1.23
   1-acylglycerol-LD-SM pool + H2O => glycerol + H+ + fatty acid pool  (cytosol)
   Genes: MGLL or ABHD12 or ABHD6
   Evidence: PMID 15272052, 8526865, 889853, 9341166 Closed in the default model.

16. MAR07588, EC 2.3.1.42
   DHAP + acyl-CoA pool => acylglycerone-phosphate + CoA  (cytosol)
   Genes: GNPAT Closed in the default model.

17. MAR00604, EC 2.7.1.107
   1,2-diacylglycerol-LD-TAG pool + ATP => ADP + H+ + phosphatidate-LD-TAG pool  (cytosol)
   Genes: DGKG or DGKA or DGKD or DGKH or DGKB or DGKQ or DGKZ or DGKE or DGKI or DGKK Closed in the default model.

18. MAR00605, EC 2.3.1.20, 2.3.1.22
   1,2-diacylglycerol-LD-TAG pool + acyl-CoA pool => CoA + TAG-LD pool  (cytosol)
   Genes: DGAT2 or MOGAT3 or MOGAT1 or MOGAT2 or DGAT1
   Evidence: PMID 9789033 Closed in the default model.

19. MAR00665, EC 3.1.1.3
   H2O + TAG-LD pool => 1,2-diacylglycerol-LD-TAG pool + H+ + fatty acid pool  (cytosol)
   Genes: PNPLA4 or LIPE or PNPLA3 or LIPG or AADAC or DAGLA or DAGLB or LIPC or CEL or PNLIP or PNPLA2 or LIPF or PNLIPRP1 or PNLIPRP3 or PNLIPRP2
   Evidence: PMID 11812220, 15224187 Closed in the default model.

20. MAR00667, EC 3.1.1.3
   1,2-diacylglycerol-LD-TAG pool + H2O => 1-acylglycerol-LD-TG1 pool + H+ + fatty acid pool  (cytosol)
   Genes: PNPLA4 or LIPE or PNPLA3 or LIPG or AADAC or DAGLA or DAGLB or LIPC or CEL or PNLIP or PNPLA2 or LIPF or PNLIPRP1 or PNLIPRP3 or PNLIPRP2
   Evidence: PMID 11812220, 15224187 Closed in the default model.

21. MAR00679, EC 3.1.1.23
   1-acylglycerol-LD-TG1 pool + H2O => glycerol + H+ + fatty acid pool  (cytosol)
   Genes: MGLL or ABHD12 or ABHD6
   Evidence: PMID 15272052, 8526865, 889853, 9341166 Closed in the default model.